A KEGG organism pathway
Organism: Enterococcus faecium T110 (Prokaryotes > Bacteria > Bacilli > Enterococcus)
Projected from a reference pathway through KEGG orthologs, so not all of it need apply to this organism.

Genes:
M395_00735: DNA mismatch repair protein MutS [K03555]
M395_03580: DNA mismatch repair protein MutS [K07456]
M395_00740: DNA mismatch repair protein MutL [K03572]
M395_02190: DNA helicase UvrD [K03657; EC 5.6.2.4]
M395_05920: ATP-dependent DNA helicase PcrA [K03657; EC 5.6.2.4]
M395_06605: DNA helicase [K03657; EC 5.6.2.4]
M395_01795: ATP-dependent DNA helicase IV [K03657; EC 5.6.2.4]
M395_09500: exodeoxyribonuclease VII large subunit [K03601; EC 3.1.11.6]
M395_09495: exodeoxyribonuclease VII small subunit [K03602; EC 3.1.11.6]
M395_08020: recombinase RecJ [K07462; EC 3.1.-.-]
M395_00040: single-stranded DNA-binding protein [K03111]
M395_13420: single-stranded DNA-binding protein [K03111]
M395_06660: DNA polymerase III subunit alpha [K02337; EC 2.7.7.7]
polC (M395_05575): DNA polymerase III subunit alpha [K03763; EC 2.7.7.7]
M395_00010: DNA polymerase III subunit beta [K02338; EC 2.7.7.7]
M395_10020: DNA polymerase III subunit gamma/tau [K02343; EC 2.7.7.7]
M395_07710: DNA polymerase III subunit delta [K02340; EC 2.7.7.7]
M395_09995: DNA polymerase III subunit delta' [K02341; EC 2.7.7.7]
M395_03295: DNA polymerase III subunit alpha [K02342; EC 2.7.7.7]
M395_05925: DNA ligase LigA [K01972; EC 6.5.1.2]

Name of this pathway: Mismatch repair - Enterococcus faecium T110
KEGG pathway eft03430
Class: Genetic Information Processing > Replication and repair
